PnecC-FNE-F8_SEED_model (celawson87/reverseEcology): Pentose phosphate pathway
Organism: an organism or community that the file does not name
6 reactions and 7 genes.
The model file names no subsystems; reactions are grouped by the subsystem or pathway that their identifiers have in BiGG, VMH, KEGG or MetaCyc, so a group may be only a fragment of its pathway.

1. D-gluconate:NADP+ oxidoreductase (rxn01277_c0), EC 1.1.1.215
   NADP + GLCN <=> H+ + 2-Dehydro-D-gluconate + NADPH  (cytosol_0)
   Genes: PnecC-FNE-F8_CDS_3563

2. Sedoheptulose-7-phosphate:D-glyceraldehyde-3-phosphate (rxn01200_c0), EC 2.2.1.1
   Sedoheptulose7-phosphate + Glyceraldehyde3-phosphate <=> D-Xylulose5-phosphate + ribose-5-phosphate  (cytosol_0)
   Genes: PnecC-FNE-F8_CDS_2809

3. ATP:D-ribose-5-phosphate pyrophosphotransferase (rxn00770_c0), EC 2.7.6.1
   ATP + ribose-5-phosphate <=> AMP + PRPP  (cytosol_0)
   Genes: PnecC-FNE-F8_CDS_4114

4. D-Ribose-5-phosphate ketol-isomerase (rxn00777_c0), EC 5.3.1.6
   ribose-5-phosphate <=> D-Ribulose5-phosphate  (cytosol_0)
   Genes: PnecC-FNE-F8_CDS_2521

5. D-Ribulose-5-phosphate 3-epimerase (rxn01116_c0), EC 5.1.3.1
   D-Ribulose5-phosphate <=> D-Xylulose5-phosphate  (cytosol_0)
   Genes: PnecC-FNE-F8_CDS_3064

6. Sedoheptulose-7-phosphate:D-glyceraldehyde-3-phosphate (rxn01333_c0), EC 2.2.1.2
   Sedoheptulose7-phosphate + Glyceraldehyde3-phosphate <=> D-Erythrose4-phosphate + D-fructose-6-phosphate  (cytosol_0)
   Genes: PnecC-FNE-F8_CDS_2908 or PnecC-FNE-F8_CDS_2522